# Ribosome - Bacteroides fragilis 638R
KEGG pathway bfg03010
Organism: Bacteroides fragilis 638R (Prokaryotes > Bacteria > Bacteroidota > Bacteroides)
Derived from the reference map by orthology, which does not show that the pathway is active here.
Class: Genetic Information Processing > Translation

Genes
rpsA (BF638R_1021): putative 30S ribosomal protein S1 [K02945]
rpsB (BF638R_3860): putative 30S ribosomal protein S2 [K02967]
rpsC (BF638R_4035): putative 30S ribosomal protein S3 [K02982]
rpsD (BF638R_4015): putative 30S ribosomal protein S4 [K02986]
rpsE (BF638R_4023): putative 30S ribosomal protein S5 [K02988]
rpsF (BF638R_3705): putative 30S ribosomal protein S6 [K02990]
rpsG (BF638R_4044): putative 30S ribosomal protein S7 [K02992]
rpsH (BF638R_4026): putative 30S ribosomal protein S8 [K02994]
rpsI (BF638R_3861): putative 30S ribosomal protein S9 [K02996]
rpsJ (BF638R_4042): putative 30S ribosomal protein S10 [K02946]
rpsK (BF638R_4016): putative 30S ribosomal protein S11 [K02948]
rpsL (BF638R_4045): putative 30S ribosomal protein S12 [K02950]
rpsM (BF638R_4017): putative 30S ribosomal protein S13 [K02952]
rpsN (BF638R_4027): putative 30S ribosomal protein S14 [K02954]
rpsO (BF638R_4341): putative 30S ribosomal protein S15 [K02956]
rpsP (BF638R_2741): putative 30S ribosomal protein S16 [K02959]
rpsQ (BF638R_4032): putative 30S ribosomal protein S17 [K02961]
rpsR (BF638R_3704): putative 30S ribosomal protein S18 [K02963]
rpsS (BF638R_4037): putative 30S ribosomal protein S19 [K02965]
rpsT (BF638R_0299): 30S ribosomal protein S20 [K02968]
BF638R_4063: 30S ribosomal protein S21 [K02970]
rplA (BF638R_4055): putative 50S ribosomal protein L1 [K02863]
rplB (BF638R_4038): putative 50S ribosomal protein L2 [K02886]
rplC (BF638R_4041): putative 50S ribosomal protein L3 [K02906]
rplD (BF638R_4040): putative 50S ribosomal protein L4 [K02926]
rplE (BF638R_4028): putative 50S ribosomal protein L5 [K02931]
rplF (BF638R_4025): putative 50S ribosomal protein L6 [K02933]
rplL (BF638R_4053): putative 50S ribosomal protein L7/L12 [K02935]
rplI (BF638R_3703): putative 50S ribosomal protein L9 [K02939]
rplJ (BF638R_4054): putative 50S ribosomal protein L10 [K02864]
rplK (BF638R_4056): putative 50S ribosomal protein L11 [K02867]
rplM (BF638R_3862): putative 50S ribosomal protein L13 [K02871]
rplN (BF638R_4030): putative 50S ribosomal protein L14 [K02874]
rplO (BF638R_4021): putative 50S ribosomal protein L15 [K02876]
rplP (BF638R_4034): putative 50S ribosomal protein L16 [K02878]
rplQ (BF638R_4013): putative 50S ribosomal protein L17 [K02879]
rplR (BF638R_4024): putative 50S ribosomal protein L18 [K02881]
rplS (BF638R_0559): putative 50S ribosomal protein [K02884]
rplT (BF638R_1701): putative 50S ribosomal protein L20 [K02887]
BF638R_0991: putative 50S ribosomal protein L21 [K02888]
rplV (BF638R_4036): putative 50S ribosomal protein L22 [K02890]
rplW (BF638R_4039): putative 50S ribosomal protein L23 [K02892]
rplX (BF638R_4029): putative 50S ribosomal protein L24 [K02895]
BF638R_1211: putative ribosomal L25p family stress protein [K02897]
rpmA (BF638R_0990): putative 50S ribosomal protein L27 [K02899]
rpmB (BF638R_2471): 50S ribosomal protein L28 [K02902]
rpmC (BF638R_4033): putative 50S ribosomal protein L29 [K02904]
rpmD (BF638R_4022): putative 50S ribosomal protein L30 [K02907]
rpmE (BF638R_3164): 50S ribosomal protein L31 [K02909]
rpmG (BF638R_2470): 50S ribosomal protein L33 [K02913]
rpmH (BF638R_0497): 50S ribosomal protein L34 [K02914]
rpmI (BF638R_1700): putative 50S ribosomal protein L35 [K02916]
rpmJ (BF638R_4017.1): putative 30S ribosomal protein S13 [K02919]
ubb (BF638R_3923): putative ubiquitin protein [K02927]
BF638R_rRNA0010: 16S ribosomal RNA [K01977]
BF638R_rRNA0016: 16S ribosomal RNA [K01977]
BF638R_rRNA0013: 16S ribosomal RNA [K01977]
BF638R_rRNA0004: 16S ribosomal RNA [K01977]
BF638R_rRNA0007: 16S ribosomal RNA [K01977]
BF638R_rRNA0019: 16S ribosomal RNA [K01977]
BF638R_rRNA0018: 23S ribosomal RNA [K01980]
BF638R_rRNA0015: 23S ribosomal RNA [K01980]
BF638R_rRNA0012: 23S ribosomal RNA [K01980]
BF638R_rRNA0003: 23S ribosomal RNA [K01980]
BF638R_rRNA0009: 23S ribosomal RNA [K01980]
BF638R_rRNA0006: 23S ribosomal RNA [K01980]
BF638R_rRNA0011: 5S ribosomal RNA [K01985]
BF638R_rRNA0014: 5S ribosomal RNA [K01985]
BF638R_rRNA0005: 5S ribosomal RNA [K01985]
BF638R_rRNA0008: 5S ribosomal RNA [K01985]
BF638R_rRNA0001: 5S ribosomal RNA [K01985]
BF638R_rRNA0017: 5S ribosomal RNA [K01985]
BF638R_rRNA0002: 5S ribosomal RNA [K01985]
